One subsystem of AGORA2 Escherichia coli AA86, a genome-scale metabolic model of Escherichia coli AA86, version 2.01: 5 reactions and 4 genes.

reaction | equation | compartment | EC | gene rule | PMID
Dimethylallyltranstransferase | Dimethylallyl diphosphate + Isopentenyl diphosphate -> Geranyl diphosphate + Diphosphate | cytosol | 2.5.1.1 | ECAA86_RS0121860 and ECAA86_RS06320 and unknown genes | -
Geranyltranstransferase | Geranyl diphosphate + Isopentenyl diphosphate -> Farnesyl diphosphate + Diphosphate | cytosol | 2.5.1.10 | unknown genes and ECAA86_RS0121860 and ECAA86_RS06320) or ECAA86_RS0121860 | -
Farnesyltranstransferase | Farnesyl diphosphate + Isopentenyl diphosphate -> 2-trans,6-trans,10-trans-geranylgeranyl diphosphate(3-) + Diphosphate | cytosol | 2.5.1.29 | ECAA86_RS06320 | -
Farnesyltranstransferase (Trans, Trans, Cis-Geranylgeranyl Diphosphate-Generating) | Farnesyl diphosphate + Isopentenyl diphosphate -> Diphosphate + trans,trans,cis-Geranylgeranyl diphosphate | cytosol | 2.5.1.- | ECAA86_RS20220 | -
Squalene epoxidase (nad[c]) | proton + Nicotinamide adenine dinucleotide - reduced + O2 + squalene -> (S)-2,3-epoxysqualene + Water + Nicotinamide adenine dinucleotide | cytosol | - | WP_001340151.1 | -

Subsystem: Cholesterol metabolism